De Novo Triacylglycerol Biosynthesis TG(18:0/18:3(9Z,12Z,15Z)/22:6(4Z,7Z,10Z,13Z,16Z,19Z)) (SMP0065923, PW066933)

Organism: Mus musculus
Category: Metabolite Pathway / Metabolic
Propagated by homology from SMP0018742

Summary:
A triglyceride (TG, triacylglycerol, TAG, or triacylglyceride) is an ester derived from glycerol and three fatty acids. Triglycerides are the main constituents of body fat in humans and other animals, as well as vegetable fat. They are also present in the blood to enable the bidirectional transference of adipose fat and blood glucose from the liver, and are a major component of human skin oils (Wikipedia). De novo biosynthesis of triglycerides is also known as the phosphatidic acid pathway, and it is mainly associated with the liver and adipose tissue. All membrane-localized enzymes are coloured dark green in the image. First, dihydroxyacetone phosphate (or glycerone phosphate) from glycolysis is used by the cytosolic enzyme glycerol-3-phosphate dehydrogenase [NAD(+)] to synthesize sn-glycerol 3-phosphate. Second, the mitochondrial outer membrane enzyme glycerol-3-phosphate acyltransferase esterifies an acyl-group to the sn-1 position of sn-glycerol 3-phosphate to form 1-acyl-sn-glycerol 3-phosphate (lysophosphatidic acid or LPA). The next three steps are localized to the endoplasmic reticulum membrane. The enzyme 1-acyl-sn-glycerol-3-phosphate acyltransferase converts LPA into phosphatidic acid (1,2-diacyl-sn-glycerol 3-phosphate) by esterifying an acyl-group to the sn-2 position of the glycerol backbone. Next, magnesium-dependent phosphatidate phosphatase catalyzes the conversion of phosphatidic acid into diacylglycerol. Last, the enzyme diacylglycerol O-acyltransferase synthesizes triacylglycerol from diacylglycerol and a fatty acyl-CoA.

Proteins:
Diacylglycerol O-acyltransferase 1 (Dgat1, Q9Z2A7); Glycerol-3-phosphate acyltransferase 1, mitochondrial (Gpam, Q61586); Phosphatidate phosphatase LPIN1 (Lpin1, Q91ZP3); 1-acyl-sn-glycerol-3-phosphate acyltransferase beta (Agpat2, Q8K3K7); Glycerol-3-phosphate dehydrogenase [NAD(+)], cytoplasmic (Gpd1, P13707)

Metabolites:
Coenzyme A; DG(18:0/18:3(9Z,12Z,15Z)/0:0); Dihydroxyacetone phosphate; Docosahexaenoyl-CoA; Glycerol 3-phosphate; Hydrogen Ion; LPA(18:0/0:0); NAD; NADH; PA(18:0/18:3(9Z,12Z,15Z)); Phosphate; Stearoyl-CoA; TG(18:0/18:3(9Z,12Z,15Z)/22:6(4Z,7Z,10Z,13Z,16Z,19Z)); Water; alpha-Linolenoyl-CoA

Reactions and transport:
1. NADH + Dihydroxyacetone phosphate + Hydrogen Ion => NAD + Glycerol 3-phosphate; enzyme: Glycerol-3-phosphate dehydrogenase [NAD(+)], cytoplasmic (Gpd1)
2. Stearoyl-CoA + Glycerol 3-phosphate => Coenzyme A + LPA(18:0/0:0); enzyme: Glycerol-3-phosphate acyltransferase 1, mitochondrial (Gpam)
3. Transport: LPA(18:0/0:0) [Mitochondrial Outer Membrane] => LPA(18:0/0:0) [Endoplasmic Reticulum Membrane]
4. LPA(18:0/0:0) + alpha-Linolenoyl-CoA => Coenzyme A + PA(18:0/18:3(9Z,12Z,15Z)); enzyme: 1-acyl-sn-glycerol-3-phosphate acyltransferase beta (Agpat2)
5. PA(18:0/18:3(9Z,12Z,15Z)) + Water => DG(18:0/18:3(9Z,12Z,15Z)/0:0) + Phosphate; enzyme: Phosphatidate phosphatase LPIN1 (Lpin1)
6. DG(18:0/18:3(9Z,12Z,15Z)/0:0) + Docosahexaenoyl-CoA => Coenzyme A + TG(18:0/18:3(9Z,12Z,15Z)/22:6(4Z,7Z,10Z,13Z,16Z,19Z)); enzyme: Diacylglycerol O-acyltransferase 1 (Dgat1)

Linked pathways:
Glycolysis via Dihydroxyacetone phosphate

References:
PMID 8944226, PMID 3027100, PMID 3755721, PMID 3015943, PMID 11792863, PMID 11138012, PMID 16141072